One subsystem of Brucella_melitensis_16M_SEED_model (yw595/SEED), a genome-scale metabolic model of Brucella melitensis: 9 reactions and 7 genes.

1. Chorismate pyruvate-lyase (amino-accepting), EC 4.1.3.27
   L-Glutamine + Chorismate -> Pyruvate + L-Glutamate + H+ + Anthranilate  (cytosol)
   Genes: peg.448

2. N-(5-Phospho-D-ribosyl)anthranilate:pyrophosphate, EC 2.4.2.18
   Anthranilate + PRPP -> PPi + N-5-phosphoribosyl-anthranilate  (cytosol)
   Genes: peg.843

3. N-(5-Phospho-beta-D-ribosyl)anthranilate ketol-isomerase, EC 5.3.1.24
   N-5-phosphoribosyl-anthranilate <-> 1-(2-carboxyphenylamino)-1-deoxyribulose 5-phosphate  (cytosol)
   Genes: peg.2016

4. 1-(2-Carboxyphenylamino)-1-deoxy-D-ribulose-5-phosphate, EC 4.1.1.48
   H+ + 1-(2-carboxyphenylamino)-1-deoxyribulose 5-phosphate -> H2O + CO2 + Indoleglycerol phosphate  (cytosol)
   Genes: peg.842

5. (1S,2R)-1-C-(indol-3-yl)glycerol 3-phosphate, EC 4.2.1.20
   Indoleglycerol phosphate <-> Glyceraldehyde3-phosphate + indol  (cytosol)
   Genes: peg.2017 and peg.2018

6. L-Serine hydro-lyase (adding indoleglycerol-phosphate), EC 4.2.1.20
   L-Serine + Indoleglycerol phosphate <-> H2O + L-Tryptophan + Glyceraldehyde3-phosphate  (cytosol)
   Genes: peg.2017 and peg.2018

7. L-Serine hydro-lyase (adding indoleglycerol-phosphate), EC 4.2.1.122, 4.2.1.20
   L-Serine + indol <-> H2O + L-Tryptophan  (cytosol)
   Genes: peg.2017 and peg.2018

8. N-(5'-Phospho-D-ribosylformimino)-5-amino-1-, EC 5.3.1.16
   phosphoribosylformiminoaicar-phosphate <-> phosphoribulosylformimino-AICAR-phosphate  (cytosol)
   Genes: peg.2041

9. Chorismate pyruvate-lyase (amino-accepting), EC 4.1.3.27
   NH3 + Chorismate -> H2O + Pyruvate + H+ + Anthranilate  (cytosol)
   Genes: peg.448

Genes: peg.448, peg.2041, peg.2017, peg.2018, peg.2016, peg.842, peg.843

Subsystem: Tryptophan synthesis